Exchange and demand reactions in Streptococcus sanguinis SK405
Subsystem of 888817.3 (emmamglass/ProbioticsAndWomensHealth), a genome-scale metabolic model of Streptococcus sanguinis SK405. It holds 49 reactions.

Boundary reactions, extracellular, both ways: Folate; PAN; L-Tryptophan; Fe2+; Pyridoxol; Mn2+; Deoxyuridine; L-Valine; Co2+; L-Tyrosine; Nicotinamide; Thyminose; L-Histidine; Thiamin; Nitrite; Na+; Ca2+; Riboflavin; Mg; Nitrate; BIOT; L-Phenylalanine; Cl-; L-Leucine; K+; L-Methionine; Trithionate; Inosine; L-Proline; Phosphate; Sulfate; H+; H2O; D-glucose-6-phosphate; Menaquinol 8; L-Alanine; L-Arginine; L-Asparagine; L-Aspartate; L-Cysteine; L-Glutamine; L-Glutamate; Glycine; L-Isoleucine; L-Lysine; L-Serine; L-Threonine; D-Glucose.
Boundary reactions, cytosol, leaves the system: Biomass.